One subsystem of 1033741.6 (emmamglass/ProbioticsAndWomensHealth), a genome-scale metabolic model of Microvirga massiliensis: 8 reactions and 39 genes.
The model file names no subsystems; reactions are grouped by the subsystem or pathway that their identifiers have in BiGG, VMH, KEGG or MetaCyc, so a group may be only a fragment of its pathway.
The model names genes by KEGG entries, such as app:CAP2UW1_3233. These are probably homologs, not this organism's own genes.

reaction | equation | compartment | EC | gene rule | PMID
4-Glutathionyl Cyclophosphamide Hydrolase | Aldophosphamide + GSH <-> 4-Glutathionyl cyclophosphamide + H2O | cytosol | 2.5.1.18 | app:CAP2UW1_3233 or bvv:BHK69_00890 or rse:F504_955 or rhi:NGR_c04510 or noh:G5V57_32405 or sva:SVA_2833 or hoh:Hoch_1299 or pstg:E8M01_29175 or bbt:BBta_6889 or met:M446_0214 or rbd:ALSL_0640 or mico:GDR74_07205 or sjp:SJA_C1-19860 or mico:GDR74_14175 or mbd:MEBOL_003049 or bxe:Bxe_B1268 or abs:AZOBR_p1130155 or miv:C4E04_07595 | -
2-phenyl-1,3-propanediol monocarbamate:NAD+ oxidoreductase | 2-Phenyl-1,3-propanediol monocarbamate + NAD <-> 3-Carbamoyl-2-phenylpropionaldehyde + NADH + H+ | cytosol | 1.1.1.1 | mico:GDR74_00645 or avi:Avi_2036 or hma:pNG7103 or rpe:RPE_2019 or bac:BamMC406_6148 or miv:C4E04_19330 or scl:sce0475 or gtm:GT3921_15795 or bpe:BP0777 or hyt:HXX25_12685 or pact:CA264_20025 or bxe:Bxe_C1266 or esi:Exig_1536 or rle:pRL100135 or xom:XOO1325 or sli:Slin_4200 or bmd:BMD_3612 | -
4-hydroxy-5-phenyltetrahydro-1,3-oxazin-2-one:NAD+ oxidoreductase | 4-Hydroxy-5-phenyltetrahydro-1,3-oxazin-2-one + NAD -> 5-Phenyl-1,3-oxazinane-2,4-dione + NADH + H+ | cytosol | 1.1.1.1 | mico:GDR74_00645 or avi:Avi_2036 or hma:pNG7103 or rpe:RPE_2019 or bac:BamMC406_6148 or miv:C4E04_19330 or scl:sce0475 or gtm:GT3921_15795 or bpe:BP0777 or hyt:HXX25_12685 or pact:CA264_20025 or bxe:Bxe_C1266 or esi:Exig_1536 or rle:pRL100135 or xom:XOO1325 or sli:Slin_4200 or bmd:BMD_3612 | -
alcophosphamide:NAD+ oxidoreductase | NADH + H+ + Aldophosphamide <-> Alcophosphamide + NAD | cytosol | 1.1.1.1 | mico:GDR74_00645 or avi:Avi_2036 or hma:pNG7103 or rpe:RPE_2019 or bac:BamMC406_6148 or miv:C4E04_19330 or scl:sce0475 or gtm:GT3921_15795 or bpe:BP0777 or hyt:HXX25_12685 or pact:CA264_20025 or bxe:Bxe_C1266 or esi:Exig_1536 or rle:pRL100135 or xom:XOO1325 or sli:Slin_4200 or bmd:BMD_3612 | -
Demethylcitalopram:Oxygen Oxidoreductase(Deaminating)(Flavin-Containing) | Demethylcitalopram + H2O + O2 -> Methanamine + Citalopram aldehyde + H2O2 | cytosol | 1.4.3.4 | bbev:BBEV_2760 or bid:Bind_1769 or bsb:Bresu_0419 | -
Citalopram:oxygen oxidoreductase(deaminating)(flavin-containing) | Citalopram + H2O + O2 <-> (CH3)2NH + H2O2 + Citalopram aldehyde | cytosol | 1.4.3.4 | bbev:BBEV_2760 or bid:Bind_1769 or bsb:Bresu_0419 | -
Didemethylcitalopram:Oxygen Oxidoreductase(Deaminating)(Flavin-Containing) | Didemethylcitalopram + H2O + O2 -> NH3 + H2O2 + Citalopram aldehyde | cytosol | 1.4.3.4 | bbev:BBEV_2760 or bid:Bind_1769 or bsb:Bresu_0419 | -
tamoxifen,NADPH:oxygen oxidoreductase (N-oxide-forming) | Tamoxifen + NADPH + O2 <-> Tamoxifen N-oxide + H2O + NADP | cytosol | 1.14.13.8 | aas:Aasi_0541 | -

Subsystem: Drug metabolism - cytochrome P450